One subsystem of C_beijerinckii_13821 (DriesClose/Validation-PaRMMoSaHN), a genome-scale metabolic model of an organism or community that the file does not name: 11 reactions and 8 genes.

1. NAD+ phosphohydrolase, EC 3.6.1.9, 3.6.1.19
   H2O + NAD → 2 H+ + AMP + Nicotinamide ribonucleotide  (cytosol)
   Genes: EGBHEG_15210 or EGBHEG_22700 or EGBHEG_25280 or EGBHEG_26105

2. ATP:nicotinamide-nucleotide adenylyltransferase, EC 2.7.7.18
   ATP + Nicotinamide ribonucleotide ⇌ PPi + NAD  (cytosol)
   Genes: EGBHEG_25400

3. NADP+ glycohydrolase, EC 3.2.2.14, 3.2.2.6
   H2O + NADP → Nicotinamide + ADPribose 2'-phosphate  (cytosol)

4. Nicotinamide amidohydrolase, EC 3.5.1.19
   H2O + Nicotinamide → NH3 + Niacin  (cytosol)
   Genes: EGBHEG_01880

5. Nicotinate D-ribonucleotide:diphosphate phosphoribosyltransferase, EC 6.3.4.21, 2.4.2.11
   PRPP + Niacin → PPi + Nicotinate ribonucleotide  (cytosol)
   Genes: EGBHEG_20395

6. ATP:nicotinamide-nucleotide adenylyltransferase, EC 2.7.7.18
   ATP + Nicotinate ribonucleotide ⇌ PPi + Deamido-NAD  (cytosol)
   Genes: EGBHEG_25400

7. deamido-NAD+:ammonia ligase (AMP-forming), EC 6.3.5.1
   NH3 + ATP + Deamido-NAD → PPi + 2 H+ + NAD + AMP  (cytosol)
   Genes: EGBHEG_18740

8. Deamido-NAD+:L-glutamine amido-ligase (AMP-forming), EC 6.3.5.1
   H2O + ATP + L-Glutamine + Deamido-NAD → PPi + 2 H+ + NAD + L-Glutamate + AMP  (cytosol)
   Genes: EGBHEG_18740

9. Deamino-NAD+ nucleotidohydrolase, EC 3.6.1.9, 3.6.1.19
   H2O + Deamido-NAD → 2 H+ + AMP + Nicotinate ribonucleotide  (cytosol)
   Genes: EGBHEG_15210 or EGBHEG_22700 or EGBHEG_25280 or EGBHEG_26105

10. nicotinic acid mononucleotide pyrophosphorylase, EC 6.3.4.21, 2.4.2.11
   H2O + ATP + PRPP + Niacin → PPi + Phosphate + H+ + ADP + Nicotinate ribonucleotide  (cytosol)
   Genes: EGBHEG_20395

11. NAD+ glycohydrolase, EC 3.2.2.14, 3.2.2.6
   H2O + NAD → H+ + Nicotinamide + ADPribose  (cytosol)

Subsystem: NAD salvage pathway I (PNC VI cycle)